2-Oxocarboxylic acid metabolism - Tritonibacter scottomollicae
KEGG pathway tsco01210
Organism: Tritonibacter scottomollicae (Prokaryotes > Bacteria > Alphaproteobacteria > Tritonibacter)
Genes are placed on KEGG's reference pathway by orthology. The organism may not use every step.
Class: Pathway map

2-Oxocarboxylic acids, also called 2-oxo acids and alpha-keto acids, are the most elementary set of metabolites that includes pyruvate (2-oxopropanoate), 2-oxobutanoate, oxaloacetate (2-oxosuccinate) and 2-oxoglutarate. This diagram illustrates the architecture of chain extension and modification reaction modules for 2-oxocarboxylic acids. The chain extension module RM001 is a tricarboxylic pathway where acetyl-CoA derived carbon is used to extend the chain length by one. The chain modification modules RM002 (including RM032) and RM033, together with a reductive amination step (RC00006 or RC00036), generate basic and branched-chain amino acids, respectively. The modification module RM030 is used in the biosynthesis of glucosinolates, a class of plant secondary metabolites, for conversion to oxime followed by addition of thio-glucose moiety. Furthermore, the chain extension from 2-oxoadipate to 2-oxosuberate is followed by coenzyme B biosynthesis in methonogenic archaea.

Valine/isoleucine biosynthesis, pyruvate => valine / 2-oxobutanoate => isoleucine (module M00019, complete in this genome):
Step 1: Pyruvate => (S)-2-Acetolactate. (S)-2-Acetolactate + CO2 <=> 2 Pyruvate (R00226, EC 2.2.1.6). Catalysed by acetolactate synthase I/II/III large subunit: R1T40_00650, R1T40_03895, R1T40_07290, R1T40_08390; acetolactate synthase I/III small subunit: ilvN (R1T40_03890).
Step 2: (S)-2-Acetolactate <=> 3-Hydroxy-3-methyl-2-oxobutanoic acid (R05071, EC 1.1.1.86). Catalysed by ketol-acid reductoisomerase: ilvC (R1T40_10975).
Step 3: 3-Hydroxy-3-methyl-2-oxobutanoic acid => (R)-2,3-Dihydroxy-3-methylbutanoate. (R)-2,3-Dihydroxy-3-methylbutanoate + NADP+ <=> 3-Hydroxy-3-methyl-2-oxobutanoic acid + NADPH + H+ (R04440, EC 1.1.1.86). Catalysed by ketol-acid reductoisomerase: ilvC.
* Alternative to steps 2-3: (S)-2-Acetolactate => (R)-2,3-Dihydroxy-3-methylbutanoate. (R)-2,3-Dihydroxy-3-methylbutanoate + NADP+ <=> (S)-2-Acetolactate + NADPH + H+ (R04439, EC 1.1.1.86). Catalysed by ketol-acid reductoisomerase: ilvC.
Step 4: (R)-2,3-Dihydroxy-3-methylbutanoate => 3-Methyl-2-oxobutanoic acid. (R)-2,3-Dihydroxy-3-methylbutanoate <=> 3-Methyl-2-oxobutanoic acid + H2O (R04441, EC 4.2.1.9). Catalysed by dihydroxy-acid dehydratase: ilvD (R1T40_13720).
Step 5: 3-Methyl-2-oxobutanoic acid <=> L-Valine. L-Valine + 2-Oxoglutarate <=> 3-Methyl-2-oxobutanoic acid + L-Glutamate (R01214, EC 2.6.1.42). Catalysed by branched-chain amino acid aminotransferase: R1T40_01415, R1T40_12570, R1T40_16950.
Step 6: New starting compound: 2-Oxobutanoate => (S)-2-Aceto-2-hydroxybutanoate. Pyruvate + 2-Oxobutanoate <=> (S)-2-Aceto-2-hydroxybutanoate + CO2 (R08648, EC 2.2.1.6). Catalysed by acetolactate synthase I/II/III large subunit: R1T40_00650, R1T40_03895, R1T40_07290, R1T40_08390; acetolactate synthase I/III small subunit: ilvN.
Step 7: (S)-2-Aceto-2-hydroxybutanoate <=> (R)-3-Hydroxy-3-methyl-2-oxopentanoate (R05069, EC 1.1.1.86). Catalysed by ketol-acid reductoisomerase: ilvC.
Step 8: (R)-3-Hydroxy-3-methyl-2-oxopentanoate => (R)-2,3-Dihydroxy-3-methylpentanoate. (R)-2,3-Dihydroxy-3-methylpentanoate + NADP+ <=> (R)-3-Hydroxy-3-methyl-2-oxopentanoate + NADPH + H+ (R05068, EC 1.1.1.86). Catalysed by ketol-acid reductoisomerase: ilvC.
Step 9: (R)-2,3-Dihydroxy-3-methylpentanoate => (S)-3-Methyl-2-oxopentanoic acid. (R)-2,3-Dihydroxy-3-methylpentanoate <=> (S)-3-Methyl-2-oxopentanoic acid + H2O (R05070, EC 4.2.1.9). Catalysed by dihydroxy-acid dehydratase: ilvD.
Step 10: (S)-3-Methyl-2-oxopentanoic acid <=> L-Isoleucine. L-Isoleucine + 2-Oxoglutarate <=> (S)-3-Methyl-2-oxopentanoic acid + L-Glutamate (R02199, EC 2.6.1.42). Catalysed by branched-chain amino acid aminotransferase: R1T40_01415, R1T40_12570, R1T40_16950.

Citrate cycle, first carbon oxidation, oxaloacetate => 2-oxoglutarate (module M00010, complete in this genome):
Step 1: Oxaloacetate + Acetyl-CoA => Citrate. Citrate + CoA <=> Acetyl-CoA + H2O + Oxaloacetate (R00351, EC 2.3.3.1). Catalysed by citrate synthase: gltA (R1T40_06210).
Step 2: Citrate => Isocitrate. Citrate <=> cis-Aconitate + H2O (R01325, EC 4.2.1.3). Catalysed by aconitate hydratase 2 / 2-methylisocitrate dehydratase: R1T40_06705; aconitate hydratase A / 2-methylisocitrate dehydratase: acnA (R1T40_06845). Then: Isocitrate <=> cis-Aconitate + H2O (R01900, EC 4.2.1.3). Catalysed by aconitate hydratase 2 / 2-methylisocitrate dehydratase: R1T40_06705; aconitate hydratase A / 2-methylisocitrate dehydratase: acnA. Alternatively: Citrate <=> Isocitrate (R01324, EC 4.2.1.3). Catalysed by aconitate hydratase 2 / 2-methylisocitrate dehydratase: R1T40_06705; aconitate hydratase A / 2-methylisocitrate dehydratase: acnA.
Step 3: Isocitrate => 2-Oxoglutarate. Isocitrate + NADP+ <=> Oxalosuccinate + NADPH + H+ (R01899, EC 1.1.1.42). Catalysed by isocitrate dehydrogenase: R1T40_01425. Then: Oxalosuccinate <=> 2-Oxoglutarate + CO2 (R00268, EC 1.1.1.42). Catalysed by isocitrate dehydrogenase: R1T40_01425. Alternatively: Isocitrate + NADP+ <=> 2-Oxoglutarate + CO2 + NADPH + H+ (R00267, EC 1.1.1.42). Catalysed by isocitrate dehydrogenase: R1T40_01425.

Ornithine biosynthesis, glutamate => ornithine (module M00028, complete in this genome):
Step 1: L-Glutamate => N-Acetyl-L-glutamate. Acetyl-CoA + L-Glutamate <=> CoA + N-Acetyl-L-glutamate (R00259, EC 2.3.1.1). Catalysed by glutamate N-acetyltransferase / amino-acid N-acetyltransferase: argJ (R1T40_16475).
Step 2: N-Acetyl-L-glutamate => N-Acetyl-L-glutamate 5-phosphate. ATP + N-Acetyl-L-glutamate <=> ADP + N-Acetyl-L-glutamate 5-phosphate (R02649, EC 2.7.2.8). Catalysed by acetylglutamate kinase: argB (R1T40_14075).
Step 3: N-Acetyl-L-glutamate 5-phosphate => N-Acetyl-L-glutamate 5-semialdehyde. N-Acetyl-L-glutamate 5-semialdehyde + Orthophosphate + NADP+ <=> N-Acetyl-L-glutamate 5-phosphate + NADPH + H+ (R03443, EC 1.2.1.38). Catalysed by N-acetyl-gamma-glutamyl-phosphate reductase: argC (R1T40_06255).
Step 4: N-Acetyl-L-glutamate 5-semialdehyde => N-Acetylornithine. N-Acetylornithine + 2-Oxoglutarate <=> N-Acetyl-L-glutamate 5-semialdehyde + L-Glutamate (R02283, EC 2.6.1.11). Catalysed by acetylornithine/N-succinyldiaminopimelate aminotransferase: R1T40_09110.
Step 5: N-Acetylornithine => L-Ornithine. N-Acetylornithine + H2O <=> Acetate + L-Ornithine (R00669, EC 3.5.1.16). Catalysed by acetylornithine deacetylase: argE (R1T40_02425), argE (R1T40_14865). Alternatively: N-Acetylornithine + L-Glutamate <=> L-Ornithine + N-Acetyl-L-glutamate (R02282, EC 2.3.1.35). Catalysed by glutamate N-acetyltransferase / amino-acid N-acetyltransferase: argJ.

Leucine biosynthesis, 2-oxoisovalerate => 2-oxoisocaproate (module M00432, complete in this genome):
Step 1: 3-Methyl-2-oxobutanoic acid + Acetyl-CoA => alpha-Isopropylmalate. alpha-Isopropylmalate + CoA <=> Acetyl-CoA + 3-Methyl-2-oxobutanoic acid + H2O (R01213, EC 2.3.3.13). Catalysed by 2-isopropylmalate synthase: cimA (R1T40_06095), R1T40_20475.
Step 2: alpha-Isopropylmalate => (2R,3S)-3-Isopropylmalate. alpha-Isopropylmalate <=> 2-Isopropylmaleate + H2O (R03968, EC 4.2.1.33). Catalysed by 3-isopropylmalate/(R)-2-methylmalate dehydratase large subunit: leuC (R1T40_13830); 3-isopropylmalate/(R)-2-methylmalate dehydratase small subunit: leuD (R1T40_13835). Then: (2R,3S)-3-Isopropylmalate <=> 2-Isopropylmaleate + H2O (R04001, EC 4.2.1.33). Catalysed by 3-isopropylmalate/(R)-2-methylmalate dehydratase large subunit: leuC; 3-isopropylmalate/(R)-2-methylmalate dehydratase small subunit: leuD.
Step 3: (2R,3S)-3-Isopropylmalate => 4-Methyl-2-oxopentanoate. (2R,3S)-3-Isopropylmalate + NAD+ <=> (2S)-2-Isopropyl-3-oxosuccinate + NADH + H+ (R04426, EC 1.1.1.85). Catalysed by 3-isopropylmalate dehydrogenase: leuB (R1T40_13850). Then: 4-Methyl-2-oxopentanoate + CO2 <=> (2S)-2-Isopropyl-3-oxosuccinate (R01652). Non-enzymatic.

Ectoine biosynthesis, aspartate => ectoine (module M00033, complete in this genome):
Step 1: L-Aspartate => 4-Phospho-L-aspartate. ATP + L-Aspartate <=> ADP + 4-Phospho-L-aspartate (R00480, EC 2.7.2.4). Catalysed by aspartate kinase: R1T40_08750, R1T40_09735.
Step 2: 4-Phospho-L-aspartate => L-Aspartate 4-semialdehyde. L-Aspartate 4-semialdehyde + Orthophosphate + NADP+ <=> 4-Phospho-L-aspartate + NADPH + H+ (R02291, EC 1.2.1.11). Catalysed by aspartate-semialdehyde dehydrogenase: R1T40_17560.
Step 3: L-Aspartate 4-semialdehyde => L-2,4-Diaminobutanoate. L-Glutamate + L-Aspartate 4-semialdehyde <=> 2-Oxoglutarate + L-2,4-Diaminobutanoate (R06977, EC 2.6.1.76). Catalysed by diaminobutyrate-2-oxoglutarate transaminase: ectB (R1T40_09745).
Step 4: L-2,4-Diaminobutanoate => N(gamma)-Acetyldiaminobutyrate. L-2,4-Diaminobutanoate + Acetyl-CoA <=> N(gamma)-Acetyldiaminobutyrate + CoA (R06978, EC 2.3.1.178). Catalysed by L-2,4-diaminobutyric acid acetyltransferase: ectA (R1T40_09750).
Step 5: N(gamma)-Acetyldiaminobutyrate => Ectoine. N(gamma)-Acetyldiaminobutyrate <=> H2O + Ectoine (R06979, EC 4.2.1.108). Catalysed by L-ectoine synthase: R1T40_09740.

Isoleucine biosynthesis, pyruvate => 2-oxobutanoate (module M00535, partly present):
Step 1: Pyruvate => (R)-2-Methylmalate. Reaction R07399. No gene is listed for this step.
Step 2: (R)-2-Methylmalate => 2-Methylmaleate. (R)-2-Methylmalate <=> 2-Methylmaleate + H2O (R03896, EC 4.2.1.35). Catalysed by 3-isopropylmalate/(R)-2-methylmalate dehydratase large subunit: leuC; 3-isopropylmalate/(R)-2-methylmalate dehydratase small subunit: leuD.
Step 3: 2-Methylmaleate => D-erythro-3-Methylmalate. 2-Methylmaleate + H2O <=> D-erythro-3-Methylmalate (R03898, EC 4.2.1.35). Catalysed by 3-isopropylmalate/(R)-2-methylmalate dehydratase large subunit: leuC; 3-isopropylmalate/(R)-2-methylmalate dehydratase small subunit: leuD.
Step 4: D-erythro-3-Methylmalate => 2-Oxobutanoate. 2-Oxobutanoate + CO2 + NADH + H+ <=> D-erythro-3-Methylmalate + NAD+ (R00994, EC 1.1.1.85). Catalysed by 3-isopropylmalate dehydrogenase: leuB.

Further reactions:
* Links 2-Oxoglutarate + L-Phenylalanine and L-Glutamate + Phenylpyruvate. L-Phenylalanine + 2-Oxoglutarate <=> Phenylpyruvate + L-Glutamate (R00694, EC 2.6.1.1). Catalysed by aspartate aminotransferase: R1T40_07845; aspartate aminotransferase: R1T40_18665.
* Links 2-Oxoglutarate + L-Tyrosine and L-Glutamate + 3-(4-Hydroxyphenyl)pyruvate. L-Tyrosine + 2-Oxoglutarate <=> 3-(4-Hydroxyphenyl)pyruvate + L-Glutamate (R00734, EC 2.6.1.1). Catalysed by aspartate aminotransferase: R1T40_07845; aspartate aminotransferase: R1T40_18665.
* 2-Oxoglutarate => Succinyl-CoA. 2-Oxoglutarate + CoA + NAD+ <=> Succinyl-CoA + CO2 + NADH + H+ (R08549, EC 1.2.1.105). Catalysed by 2-oxoglutarate dehydrogenase E1 component: R1T40_12770; dihydrolipoyl dehydrogenase: lpdA (R1T40_06395), lpdA (R1T40_12790); 2-oxoglutarate dehydrogenase E2 component (dihydrolipoamide succinyltransferase): odhB (R1T40_12775).
* 2-Oxoadipate => Glutaryl-CoA. 2-Oxoadipate + CoA + NAD+ <=> Glutaryl-CoA + CO2 + NADH + H+ (R01933, EC 1.2.1.-). Catalysed by dihydrolipoyl dehydrogenase: lpdA; 2-oxoglutarate dehydrogenase E2 component (dihydrolipoamide succinyltransferase): odhB.
* Pyruvate => Acetyl-CoA. Pyruvate + CoA + NAD+ <=> Acetyl-CoA + CO2 + NADH + H+ (R00209, EC 1.2.1.104). Catalysed by pyruvate dehydrogenase E1 component subunit alpha: pdhA (R1T40_06470); pyruvate dehydrogenase E1 component subunit beta: R1T40_06475; pyruvate dehydrogenase E1 component: R1T40_14635, R1T40_21480; dihydrolipoyl dehydrogenase: lpdA; pyruvate dehydrogenase E2 component (dihydrolipoyllysine-residue acetyltransferase): R1T40_06480.
* 3-Methyl-2-oxobutanoic acid => 2-Methylpropanoyl-CoA. 3-Methyl-2-oxobutanoic acid + CoA + NAD+ <=> 2-Methylpropanoyl-CoA + CO2 + NADH + H+ (R01210, EC 1.2.1.25). Catalysed by dihydrolipoyl dehydrogenase: lpdA.
* 2-Oxobutanoate <=> (S)-2-Aminobutanoate. (S)-2-Aminobutanoate + 2-Oxoglutarate <=> 2-Oxobutanoate + L-Glutamate (R10991, EC 2.6.1.42). Catalysed by branched-chain amino acid aminotransferase: R1T40_01415, R1T40_12570, R1T40_16950.
* (S)-3-Methyl-2-oxopentanoic acid => (S)-2-Methylbutanoyl-CoA. (S)-3-Methyl-2-oxopentanoic acid + CoA + NAD+ <=> (S)-2-Methylbutanoyl-CoA + CO2 + NADH + H+ (R03171, EC 1.2.1.25). Catalysed by dihydrolipoyl dehydrogenase: lpdA.
* Oxaloacetate <=> L-Aspartate. L-Aspartate + 2-Oxoglutarate <=> Oxaloacetate + L-Glutamate (R00355, EC 2.6.1.1). Catalysed by aspartate aminotransferase: R1T40_07845; aspartate aminotransferase: R1T40_18665.
* alpha-Isopropylmalate => (2R,3S)-3-Isopropylmalate. (2R,3S)-3-Isopropylmalate <=> alpha-Isopropylmalate (R10170, EC 4.2.1.33). Catalysed by 3-isopropylmalate/(R)-2-methylmalate dehydratase large subunit: leuC; 3-isopropylmalate/(R)-2-methylmalate dehydratase small subunit: leuD.
* (2R,3S)-3-Isopropylmalate => 4-Methyl-2-oxopentanoate. (2R,3S)-3-Isopropylmalate + NAD+ <=> 4-Methyl-2-oxopentanoate + CO2 + NADH + H+ (R10052, EC 1.1.1.85). Catalysed by 3-isopropylmalate dehydrogenase: leuB.
* 4-Methyl-2-oxopentanoate <=> L-Leucine. L-Leucine + 2-Oxoglutarate <=> 4-Methyl-2-oxopentanoate + L-Glutamate (R01090, EC 2.6.1.42). Catalysed by branched-chain amino acid aminotransferase: R1T40_01415, R1T40_12570, R1T40_16950.
* 4-Methyl-2-oxopentanoate => 3-Methylbutanoyl-CoA. 4-Methyl-2-oxopentanoate + CoA + NAD+ <=> 3-Methylbutanoyl-CoA + CO2 + NADH + H+ (R01651, EC 1.2.1.25). Catalysed by dihydrolipoyl dehydrogenase: lpdA.
* L-Alanine <=> Pyruvate. L-Alanine + Glyoxylate <=> Pyruvate + Glycine (R00369, EC 2.6.1.44). Catalysed by alanine-glyoxylate transaminase / serine-glyoxylate transaminase / serine-pyruvate transaminase: R1T40_08980.
* 2-(2'-Methylthio)ethylmalic acid <=> 3-(2'-Methylthio)ethylmalic acid (R08620, EC 4.2.1.170). Catalysed by 3-isopropylmalate/(R)-2-methylmalate dehydratase large subunit: leuC.
* Links 2-Oxo-5-methylthiopentanoic acid and Homomethionine. 2-Oxo-5-methylthiopentanoic acid + L-Amino acid <=> Homomethionine + 2-Oxo acid (R08622, EC 2.6.1.-). Catalysed by branched-chain amino acid aminotransferase: R1T40_01415, R1T40_12570, R1T40_16950.
* 2-(3'-Methylthio)propylmalic acid <=> 3-(3'-Methylthio)propylmalic acid (R08624, EC 4.2.1.170). Catalysed by 3-isopropylmalate/(R)-2-methylmalate dehydratase large subunit: leuC.
* Links 2-Oxo-6-methylthiohexanoic acid and Dihomomethionine. 2-Oxo-6-methylthiohexanoic acid + L-Amino acid <=> Dihomomethionine + 2-Oxo acid (R08626, EC 2.6.1.-). Catalysed by branched-chain amino acid aminotransferase: R1T40_01415, R1T40_12570, R1T40_16950.
* 2-(4'-Methylthio)butylmalic acid <=> 3-(4'-Methylthio)butylmalic acid (R08628, EC 4.2.1.170). Catalysed by 3-isopropylmalate/(R)-2-methylmalate dehydratase large subunit: leuC.
* 2-(5'-Methylthio)pentylmalic acid <=> 3-(5'-Methylthio)pentylmalic acid (R08634, EC 4.2.1.170). Catalysed by 3-isopropylmalate/(R)-2-methylmalate dehydratase large subunit: leuC.
* 2-(6'-Methylthio)hexylmalic acid <=> 3-(6'-Methylthio)hexylmalic acid (R08641, EC 4.2.1.170). Catalysed by 3-isopropylmalate/(R)-2-methylmalate dehydratase large subunit: leuC.
* 2-(7'-Methylthio)heptylmalic acid <=> 3-(7'-Methylthio)heptylmalic acid (R08645, EC 4.2.1.170). Catalysed by 3-isopropylmalate/(R)-2-methylmalate dehydratase large subunit: leuC.

Modules complete in this genome:
* Valine/isoleucine biosynthesis, pyruvate => valine / 2-oxobutanoate => isoleucine (M00019)
* Ornithine biosynthesis, glutamate => ornithine (M00028)
* Ectoine biosynthesis, aspartate => ectoine (M00033)
* Citrate cycle, first carbon oxidation, oxaloacetate => 2-oxoglutarate (M00010)
* Citrate cycle, second carbon oxidation, 2-oxoglutarate => oxaloacetate (M00011)
* Leucine biosynthesis, 2-oxoisovalerate => 2-oxoisocaproate (M00432)
* Pyruvate oxidation, pyruvate => acetyl-CoA (M00307)

Related pathways:
* Citrate cycle (TCA cycle); Arginine biosynthesis; Alanine, aspartate and glutamate metabolism; Glycine, serine and threonine metabolism; Cysteine and methionine metabolism; Valine, leucine and isoleucine biosynthesis; Lysine biosynthesis; Lysine degradation; Pyruvate metabolism; Propanoate metabolism; Methane metabolism
